Path2Models BMID000000140284: Biosynthesis of ansamycins
Organism: Brevundimonas subvibrioides (strain ATCC 15264 / DSM 4735 / LMG 14903 / NBRC 16000 / CB 81)
1 reaction and 1 gene.
The model assigns no subsystems; reactions are grouped by the KEGG pathway of their KEGG reaction, so a group may be only a fragment of its pathway. Arrows are two-way because the pipeline did not curate directions.

1. sedoheptulose-7-phosphate:D-glyceraldehyde-3-phosphate glycolaldehydetransferase, EC 2.2.1.-, 2.2.1.1
   sedoheptulose 7-phosphate(2-) + 1-deoxy-1-imino-D-erythrose 4-phosphate <-> 3-amino-3-deoxy-D-fructose 6-phosphate + D-ribose 5-phosphate  (intracellular)
   Genes: Bresu_1291